Pathway: Carbon fixation pathways in prokaryotes - Sphingomonas sp. J315
KEGG pathway spjn00720
Organism: Sphingomonas sp. J315 (Prokaryotes > Bacteria > Alphaproteobacteria > Sphingomonas)
Projected from a reference pathway through KEGG orthologs, so not all of it need apply to this organism.
Only part of this genome's gene assignments is listed here.
Class: Metabolism > Energy metabolism

Carbon fixation is an important pathway for autotrophs living in various environments. Plants and cyanobacteria fix CO2 as organic compounds using solar energy mainly by the reductive pentose phosphate cycle (also called Calvin cycle, Calvin-Benson cycle, or Calvin-Benson-Bassham cycle). There are, at least, five additional carbon fixation pathways known to exist in autotrophic bacteria and archaea, which differ in reducing compounds, energy source, and oxygen sensitivity of enzymes. (i) The reductive citric acid cycle (Arnon-Buchanan cycle) is found in microaerophiles and anaerobes, such as green sulfur bacteria. In one complete turn of this cycle, four molecules of CO2 are fixed by the enzymes that are sensitive to oxygen, resulting in the production of one molecule of oxaloacetate, which is itself an intermediate of the cycle. (ii) The reductive acetyl-CoA pathway (Wood-Ljungdahl pathway) is found in strictly anaerobic bacteria and archaea (Proteobacteria, Planctomycetes, Spirochaetes, and Euryarchaeota), some of which are methane-forming. A bifunctional enzyme, carbon monoxide dehydrogenase/acetyl-CoA synthase, catalyzes the reactions from CO2 to CO and from CO2 to a methyl group, and then to generate acetyl-CoA. (iii) The 3-hydroxypropionate bicycle is found in some green non-sulphur bacteria of the family Chloroflexaceae. In one complete turn of this bicycle, three molecules of bicarbonate are converted into one molecule of pyruvate. In addition, this bicycle provides the secondary benefit of useful intermediates for biosynthesis: acetyl-CoA, glyoxylate, and succinyl-CoA. (iv) The hydroxypropionate-hydroxybutyrate cycle is found in aerobic Crenarchaeota, Acidianus, Metallosphaera, and Sulfolobales. Some of the intermediates and the carboxylation reactions are the same as in the 3-hydroxypropionate bicycle. One complete turn of this cycle generates two molecules of acetyl-CoA, one of which is reutilized in the the cycle and the other is removed for cell material biosynthesis. (v) The dicarboxylate-hydroxybutyrate cycle was named after its intermediates: succinate (a kind of dicarboxylate) and hydroxybutyrate. This cycle has been found only in Ignicoccus hospitals, a strictly anaerobic hyperthermophilic archaea. Recent genome study suggests that this cycle may exist in Desulfurococcales (to which Ignicoccus belongs) and Thermoproteales (a taxon close to the origin of archaea). The first half of the cycle, from acetyl-CoA to succinate-CoA, corresponds to the reductive citric acid cycle and the latter half of the cycle, from succinate-CoA to two molecules of acetyl-CoA, corresponds to the hydroxypropionate-hydroxybutyrate cycle.

Reactions
Acetyl-CoA => Malonyl-CoA. ATP + Acetyl-CoA + HCO3- <=> ADP + Orthophosphate + Malonyl-CoA (R00742, EC 6.4.1.2). Catalysed by acetyl-CoA carboxylase, biotin carboxylase subunit: accC (LRS08_19235).
(R)-Methylmalonyl-CoA <=> Succinyl-CoA (R00833, EC 5.4.99.2). Catalysed by methylmalonyl-CoA mutase: scpA (LRS08_17730).
Fumarate <=> (S)-Malate. (S)-Malate <=> Fumarate + H2O (R01082, EC 4.2.1.2). Catalysed by fumarate hydratase, class II: fumC (LRS08_04325).
Pyruvate => Phosphoenolpyruvate. ATP + Pyruvate + Orthophosphate <=> AMP + Phosphoenolpyruvate + Diphosphate (R00206, EC 2.7.9.1). Catalysed by pyruvate, orthophosphate dikinase: ppdK (LRS08_03145).
Succinate => Succinyl-CoA. ATP + Succinate + CoA <=> ADP + Orthophosphate + Succinyl-CoA (R00405, EC 6.2.1.5). Catalysed by succinyl-CoA synthetase alpha subunit: sucD (LRS08_13365); succinyl-CoA synthetase beta subunit: sucC (LRS08_08755).
2-Oxoglutarate => Isocitrate. Isocitrate + NADP+ <=> 2-Oxoglutarate + CO2 + NADPH + H+ (R00267, EC 1.1.1.42). Catalysed by isocitrate dehydrogenase: LRS08_18385.
Acetate => Acetyl-CoA. ATP + Acetate + CoA <=> AMP + Diphosphate + Acetyl-CoA (R00235, EC 6.2.1.1). Catalysed by acetyl-CoA synthetase: acs (LRS08_17555).
